Transport in Achromobacter xylosoxidans
Subsystem of Achromobacter xylosoxidans GCA_013282235.1 (cristalzucsd/Achromobacter_xylosoxidans), a genome-scale metabolic model of Achromobacter xylosoxidans. It holds 40 reactions and 3 genes.
The model file names no subsystems; reactions are grouped by the subsystem or pathway that their identifiers have in BiGG, VMH, KEGG or MetaCyc, so a group may be only a fragment of its pathway.

- Periplasmic protein disulfide isomerase I (reduced) [periplasm] + Ubiquinone-8 [cytoplasm] → Ubiquinol-8 [cytoplasm] + Periplasmic protein disulfide isomerase I (oxidized) [periplasm]. DsbA protein reoxidation reaction (aerobic), encoded by G_QKI72775__46__1 and G_QKI70705__46__1.
- Gamma-glutamyl-gamma aminobutyric acid [extracellular] ⇌ Gamma-glutamyl-gamma aminobutyric acid [periplasm]. gg4abut transport via diffusion, no gene assigned.
- Gamma-glutamyl-gamma aminobutyric acid [periplasm] ⇌ Gamma-glutamyl-gamma aminobutyric acid [cytoplasm]. gg4abut transport via diffusion, no gene assigned.
- N-Acetyl-L-glutamate [extracellular] ⇌ N-Acetyl-L-glutamate [periplasm]. acglu transport via diffusion, no gene assigned.
- N-Acetyl-L-glutamate [periplasm] ⇌ N-Acetyl-L-glutamate [cytoplasm]. acglu transport via diffusion, no gene assigned.
- D-Glutamate [extracellular] ⇌ D-Glutamate [periplasm]. glu__D transport via diffusion, no gene assigned.
- D-Glutamate [periplasm] ⇌ D-Glutamate [cytoplasm]. glu__D transport via diffusion, no gene assigned.
- Hydroxylamine [extracellular] → Hydroxylamine [periplasm]. Hydroxylamine transport via diffusion, no gene assigned.
- Hydroxylamine [periplasm] → Hydroxylamine [cytoplasm]. Hydroxylamine transport via diffusion, no gene assigned.
- ATP [cytoplasm] + H2O [cytoplasm] + Gly asp L [extracellular] → H+ [cytoplasm] + ADP [cytoplasm] + Phosphate [cytoplasm] + Gly asp L [periplasm]. Dipeptide transport via ABC system gly asp, no gene assigned.
- Gly asp L [periplasm] → Gly asp L [cytoplasm]. Dipeptide transport via diffusion, no gene assigned.
- ATP [cytoplasm] + H2O [cytoplasm] + Gly glu L [extracellular] → H+ [cytoplasm] + ADP [cytoplasm] + Phosphate [cytoplasm] + Gly glu L [periplasm]. Dipeptide transport via ABC system gly glu, no gene assigned.
- Gly glu L [periplasm] → Gly glu L [cytoplasm]. Dipeptide transport via diffusion, no gene assigned.
- ATP [cytoplasm] + H2O [cytoplasm] + L alanylglycine [extracellular] → H+ [cytoplasm] + ADP [cytoplasm] + Phosphate [cytoplasm] + L alanylglycine [periplasm]. Dipeptide transport via ABC system ala gly, no gene assigned.
- L alanylglycine [periplasm] → L alanylglycine [cytoplasm]. L_alagly transport via diffusion, no gene assigned.
- ATP [cytoplasm] + H2O [cytoplasm] + Gly pro L [extracellular] → H+ [cytoplasm] + ADP [cytoplasm] + Phosphate [cytoplasm] + Gly pro L [periplasm]. Dipeptide transport via ABC system gly pro L, no gene assigned.
- Gly pro L [periplasm] → Gly pro L [cytoplasm]. gly_pro__L transport via diffusion, no gene assigned.
- ATP [cytoplasm] + H2O [cytoplasm] + Ala L asp L [extracellular] → H+ [cytoplasm] + ADP [cytoplasm] + Phosphate [cytoplasm] + Ala L asp L [periplasm]. Dipeptide transport via ABC system ala asp, no gene assigned.
- Ala L asp L [periplasm] → Ala L asp L [cytoplasm]. ala_L_asp__L transport via diffusion, no gene assigned.
- ATP [cytoplasm] + H2O [cytoplasm] + Ala Gln [extracellular] → H+ [cytoplasm] + ADP [cytoplasm] + Phosphate [cytoplasm] + Ala Gln [periplasm]. Dipeptide transport via ABC system ala gln, no gene assigned.
- Ala Gln [periplasm] → Ala Gln [cytoplasm]. ala_L_gln__L transport via diffusion, no gene assigned.
- ATP [cytoplasm] + H2O [cytoplasm] + Ala L glu L [extracellular] → H+ [cytoplasm] + ADP [cytoplasm] + Phosphate [cytoplasm] + Ala L glu L [periplasm]. Dipeptide transport via ABC system ala glu, no gene assigned.
- Ala L glu L [periplasm] → Ala L glu L [cytoplasm]. ala_L_glu__L transport via diffusion, no gene assigned.
- ATP [cytoplasm] + H2O [cytoplasm] + Ala His [extracellular] → H+ [cytoplasm] + ADP [cytoplasm] + Phosphate [cytoplasm] + Ala His [periplasm]. Dipeptide transport via ABC system ala his, no gene assigned.
- Ala His [periplasm] → Ala His [cytoplasm]. ala_L_his__L transport via diffusion, no gene assigned.
- ATP [cytoplasm] + H2O [cytoplasm] + Ala Leu [extracellular] → H+ [cytoplasm] + ADP [cytoplasm] + Phosphate [cytoplasm] + Ala Leu [periplasm]. Dipeptide transport via ABC system ala leu, no gene assigned.
- Ala Leu [periplasm] → Ala Leu [cytoplasm]. ala_L_leu__L transport via diffusion, no gene assigned.
- ATP [cytoplasm] + H2O [cytoplasm] + Ala L Thr L [extracellular] → H+ [cytoplasm] + ADP [cytoplasm] + Phosphate [cytoplasm] + Ala L Thr L [periplasm]. Dipeptide transport via ABC system ala thr, no gene assigned.
- Ala L Thr L [periplasm] → Ala L Thr L [cytoplasm]. ala_L_Thr__L transport via diffusion, no gene assigned.
- ATP [cytoplasm] + H2O [cytoplasm] + Gly asn L [extracellular] → H+ [cytoplasm] + ADP [cytoplasm] + Phosphate [cytoplasm] + Gly asn L [periplasm]. Dipeptide transport via ABC system gly asn, no gene assigned.
- Gly asn L [periplasm] → Gly asn L [cytoplasm]. gly_asn__L transport via diffusion, no gene assigned.
- ATP [cytoplasm] + H2O [cytoplasm] + Gly Gln [extracellular] → H+ [cytoplasm] + ADP [cytoplasm] + Phosphate [cytoplasm] + Gly Gln [periplasm]. Dipeptide transport via ABC system gly gln, no gene assigned.
- Gly Gln [periplasm] → Gly Gln [cytoplasm]. gly_gln__L transport via diffusion, no gene assigned.
- ATP [cytoplasm] + H2O [cytoplasm] + Gly Met [extracellular] → H+ [cytoplasm] + ADP [cytoplasm] + Phosphate [cytoplasm] + Gly Met [periplasm]. Dipeptide transport via ABC system gly met, no gene assigned.
- Gly Met [periplasm] → Gly Met [cytoplasm]. gly_met__L transport via diffusion, no gene assigned.
- ATP [cytoplasm] + H2O [cytoplasm] + Met L ala L [extracellular] → H+ [cytoplasm] + ADP [cytoplasm] + Phosphate [cytoplasm] + Met L ala L [periplasm]. Dipeptide transport via ABC system met ala, no gene assigned.
- Met L ala L [periplasm] → Met L ala L [cytoplasm]. met_L_ala__L transport via diffusion, no gene assigned.
- 2 H+ [cytoplasm] + Ammonium [periplasm] + Ubiquinol-8 [cytoplasm] + O2 [periplasm] → H2O [periplasm] + 3 H+ [periplasm] + Ubiquinone-8 [cytoplasm] + Hydroxylamine [periplasm]. Ammonia monooxygenase, encoded by G_QKI70547__46__1.
- 2 H+ [cytoplasm] + Ubiquinol-8 [cytoplasm] + 2 oxidized cytochrome c [periplasm] → 4 H+ [periplasm] + Ubiquinone-8 [cytoplasm] + 2 reduced cytochrome c [periplasm]. Cytochrome bc1 complex III, no gene assigned.
- 4 H+ [cytoplasm] + 0.5 O2 [cytoplasm] + 2 reduced cytochrome c [periplasm] → 2 H+ [periplasm] + H2O [cytoplasm] + 2 oxidized cytochrome c [periplasm]. Cytochrome c oxidase terminal oxidase, no gene assigned.